One subsystem of AGORA2 Bacteroides thetaiotaomicron dnLKV9, a genome-scale metabolic model of Bacteroides thetaiotaomicron dnLKV9, version 2.01: 3 reactions and 4 genes.

- D-arabino-6-Phospho-hex-3-ulose ⇌ D-Fructose 6-phosphate in the cytosol. 6-phospho-3-hexuloisomerase (EC 5.3.1.27), encoded by C799_RS17985 or WP_016267511.1. MetaNetX MNXR85335.
- alpha,beta-Dihydroxyethyl-ThDP + formaldehyde ⇌ glycerone + proton + Thiamine diphosphate in the cytosol. alpha,beta-Dihydroxyethyl-TPP:formaldehyde glycolaldehydetransferase, encoded by dxs or WP_016267186.1.
- formaldehyde + D-xylulose 5-phosphate(2-) ⇌ glycerone + Glyceraldehyde 3-phosphate in the cytosol. D-Xylulose-5-phosphate:formaldehyde glycolaldehydetransferase, encoded by WP_016267186.1 or dxs.

Subsystem: Methane metabolism